Dioxin degradation in Propionibacterium acnes TypeIA2 P.acn17
Subsystem of Path2Models BMID000000141752, a genome-scale metabolic model of Propionibacterium acnes TypeIA2 P.acn17. It holds 7 reactions and 5 genes.
The model assigns no subsystems; reactions are grouped by the KEGG pathway of their KEGG reaction, so a group may be only a fragment of its pathway. Arrows are two-way because the pipeline did not curate directions.

reaction | equation | compartment | EC | gene rule | PMID
biphenyl,NADH2:oxygen oxidoreductase (2,3-hydroxylating) | H(+) + NADH(2-) + biphenyl + dioxygen ⇌ (1S,2R)-3-phenylcyclohexa-3,5-diene-1,2-diol + NAD(+) | intracellular | 1.14.12.18 | TIA2EST22_07755 | -
biphenyl,NADH:oxygen oxidoreductase (2,3-hydroxylating) | H(+) + biphenyl + dioxygen + NADPH ⇌ (1S,2R)-3-phenylcyclohexa-3,5-diene-1,2-diol + NADP(+) | intracellular | 1.14.12.18 | TIA2EST22_07755 | -
R05262 | H(+) + dioxygen + NADPH + 4-chlorobiphenyl ⇌ NADP(+) + (1S,2R)-3-(4-chlorophenyl)cyclohexa-3,5-diene-1,2-diol | intracellular | 1.14.12.18 | TIA2EST22_07755 | -
biphenyl,NADH:oxygen oxidoreductase (2,3-hydroxylating) | H(+) + NADH(2-) + dioxygen + 4-chlorobiphenyl ⇌ (1S,2R)-3-(4-chlorophenyl)cyclohexa-3,5-diene-1,2-diol + NAD(+) | intracellular | 1.14.12.18 | TIA2EST22_07755 | -
acetaldehyde:NAD+ oxidoreductase (CoA-acetylating) | H(+) + NADH(2-) + acetyl-CoA(4-) ⇌ CoA + acetaldehyde + NAD(+) | intracellular | 1.2.1.10 | MetaCyc_GJTL_75_MONOMER or MetaCyc_GJTL_615_MONOMER or MetaCyc_GJTL_1701_MONOMER | -
4-hydroxy-2-oxopentanoate pyruvate-lyase (acetaldehyde-forming) | pyruvate + acetaldehyde ⇌ 4-hydroxy-2-oxopentanoate | intracellular | 4.1.3.39 | MetaCyc_GJTL_359_MONOMER | -
4-Oxalocrotonate carboxy-lyase | H(+) + (3E)-2-oxohex-3-enedioate ⇌ CO(2) + 2-Hydroxy-2,4-pentadienoate | intracellular | 4.1.1.77 | - | -

Genes: TIA2EST22_07755, MetaCyc_GJTL_359_MONOMER, MetaCyc_GJTL_75_MONOMER, MetaCyc_GJTL_615_MONOMER, MetaCyc_GJTL_1701_MONOMER